Pathway: Pantothenate and CoA biosynthesis - Pseudoalteromonas translucida TAC125
KEGG pathway pha00770
Organism: Pseudoalteromonas translucida TAC125 (Prokaryotes > Bacteria > other Gammaproteobacteria > Pseudoalteromonas)
Genes are placed on KEGG's reference pathway by orthology. The organism may not use every step.
Class: Metabolism > Metabolism of cofactors and vitamins

[Coenzyme A biosynthesis, pantothenate => CoA (module M00120, complete in this genome)]
Step 1: Pantothenate => D-4'-Phosphopantothenate. ATP + Pantothenate <=> ADP + D-4'-Phosphopantothenate (R03018, EC 2.7.1.33). Catalysed by type III pantothenate kinase: PSHAa2912.
Step 2: D-4'-Phosphopantothenate => (R)-4'-Phosphopantothenoyl-L-cysteine. CTP + D-4'-Phosphopantothenate + L-Cysteine <=> CMP + Diphosphate + (R)-4'-Phosphopantothenoyl-L-cysteine (R04231, EC 6.3.2.5). Catalysed by phosphopantothenoylcysteine decarboxylase / phosphopantothenate---cysteine ligase: dfp (PSHAa2644).
Step 3: (R)-4'-Phosphopantothenoyl-L-cysteine => Pantetheine 4'-phosphate. (R)-4'-Phosphopantothenoyl-L-cysteine <=> Pantetheine 4'-phosphate + CO2 (R03269, EC 4.1.1.36). Catalysed by phosphopantothenoylcysteine decarboxylase / phosphopantothenate---cysteine ligase: dfp.
Step 4: Pantetheine 4'-phosphate <=> Dephospho-CoA. ATP + Pantetheine 4'-phosphate <=> Diphosphate + Dephospho-CoA (R03035, EC 2.7.7.3). Catalysed by pantetheine-phosphate adenylyltransferase: coaD (PSHAa2282).
Step 5: Dephospho-CoA => CoA. ATP + Dephospho-CoA <=> ADP + CoA (R00130, EC 2.7.1.24). Catalysed by dephospho-CoA kinase: coaE (PSHAa0379).

[Pantothenate biosynthesis, valine/L-aspartate => pantothenate (module M00119, partly present)]
Step 1: L-Valine <=> 3-Methyl-2-oxobutanoic acid. L-Valine + 2-Oxoglutarate <=> 3-Methyl-2-oxobutanoic acid + L-Glutamate (R01214, EC 2.6.1.42). Catalysed by branched-chain amino acid aminotransferase: ilvE (PSHAa1270).
Step 2: 3-Methyl-2-oxobutanoic acid => 2-Dehydropantoate. 5,10-Methylenetetrahydrofolate + 3-Methyl-2-oxobutanoic acid + H2O <=> Tetrahydrofolate + 2-Dehydropantoate (R01226, EC 2.1.2.11). Catalysed by 3-methyl-2-oxobutanoate hydroxymethyltransferase: panB (PSHAa0602).
Step 3: 2-Dehydropantoate <=> (R)-Pantoate. (R)-Pantoate + NADP+ <=> 2-Dehydropantoate + NADPH + H+ (R02472, EC 1.1.1.169). Catalysed by 2-dehydropantoate 2-reductase: PSHAa2279.
Step 4: New starting compound: L-Aspartate => beta-Alanine. L-Aspartate <=> beta-Alanine + CO2 (R00489, EC 4.1.1.11). Catalysed by aspartate 1-decarboxylase: PSHAa2293.
Step 5: (R)-Pantoate + beta-Alanine => Pantothenate. ATP + (R)-Pantoate + beta-Alanine <=> AMP + Diphosphate + Pantothenate (R02473, EC 6.3.2.1). Catalysed by pantoate--beta-alanine ligase: panC (PSHAa0601).

[Further reactions]
- Pantetheine 4'-phosphate <=> Dephospho-CoA. Dephospho-CoA + H2O <=> Pantetheine 4'-phosphate + AMP (R03036, EC 3.6.1.9). Catalysed by nucleoside triphosphate diphosphatase: mazG (PSHAa0740).
- CoA + Apo-[acyl-carrier protein] => Acyl-carrier protein + Adenosine 3',5'-bisphosphate. CoA + Apo-[acyl-carrier protein] <=> Adenosine 3',5'-bisphosphate + Acyl-carrier protein (R01625, EC 2.7.8.-). Catalysed by 4'-phosphopantetheinyl transferase: PSHAa1251.
- Acyl-carrier protein => Pantetheine 4'-phosphate + Apo-[acyl-carrier protein]. Acyl-carrier protein + H2O <=> Pantetheine 4'-phosphate + Apo-[acyl-carrier protein] (R01623, EC 3.1.4.14). Catalysed by acyl carrier protein phosphodiesterase: PSHAa2467.
- Pyruvate => (S)-2-Acetolactate. (S)-2-Acetolactate + CO2 <=> 2 Pyruvate (R00226, EC 2.2.1.6). Catalysed by acetolactate synthase I/II/III large subunit: ilvG (PSHAa2771), ilvI (PSHAb0464); acetolactate synthase I/III small subunit: ilvH (PSHAb0463); acetolactate synthase II small subunit: ilvM (PSHAa2770).
- (S)-2-Acetolactate => (R)-2,3-Dihydroxy-3-methylbutanoate. (R)-2,3-Dihydroxy-3-methylbutanoate + NADP+ <=> (S)-2-Acetolactate + NADPH + H+ (R04439, EC 1.1.1.86). Catalysed by ketol-acid reductoisomerase: ilvC (PSHAa0849).
- (R)-2,3-Dihydroxy-3-methylbutanoate => 3-Methyl-2-oxobutanoic acid. (R)-2,3-Dihydroxy-3-methylbutanoate <=> 3-Methyl-2-oxobutanoic acid + H2O (R04441, EC 4.2.1.9). Catalysed by dihydroxy-acid dehydratase: PSHAb0129, ilvD (PSHAa2769).
- Pantetheine => Pantetheine 4'-phosphate. ATP + Pantetheine <=> ADP + Pantetheine 4'-phosphate (R02971, EC 2.7.1.33). Catalysed by type III pantothenate kinase: PSHAa2912.
- N-((R)-Pantothenoyl)-L-cysteine => (R)-4'-Phosphopantothenoyl-L-cysteine. ATP + N-((R)-Pantothenoyl)-L-cysteine <=> ADP + (R)-4'-Phosphopantothenoyl-L-cysteine (R04391, EC 2.7.1.33). Catalysed by type III pantothenate kinase: PSHAa2912.

[Modules complete in this genome]
- Valine/isoleucine biosynthesis, pyruvate => valine / 2-oxobutanoate => isoleucine (M00019)
- Coenzyme A biosynthesis, pantothenate => CoA (M00120)
